Cardiolipin Biosynthesis CL(18:2(9Z,12Z)/18:1(9Z)/16:1(9Z)/22:6(4Z,7Z,10Z,13Z,16Z,19Z)) (SMP0217426)

Organism: Homo sapiens
Category: Metabolic

Summary
Cardiolipin (CL) is an important component of the inner mitochondrial membrane where it constitutes about 20% of the total lipid composition. It is essential for the optimal function of numerous enzymes that are involved in mitochondrial energy metabolism (Wikipedia). Cardiolipin biosynthesis occurs mainly in the mitochondria, but there also exists an alternative synthesis route for CDP-diacylglycerol that takes place in the endoplasmic reticulum. This second route may supplement this pathway. All membrane-localized enzymes are coloured dark green in the image. First, dihydroxyacetone phosphate (or glycerone phosphate) from glycolysis is used by the cytosolic enzyme glycerol-3-phosphate dehydrogenase [NAD(+)] to synthesize sn-glycerol 3-phosphate. Second, the mitochondrial outer membrane enzyme glycerol-3-phosphate acyltransferase esterifies an acyl-group to the sn-1 position of sn-glycerol 3-phosphate to form 1-acyl-sn-glycerol 3-phosphate (lysophosphatidic acid or LPA). Third, the enzyme 1-acyl-sn-glycerol-3-phosphate acyltransferase converts LPA into phosphatidic acid (PA or 1,2-diacyl-sn-glycerol 3-phosphate) by esterifying an acyl-group to the sn-2 position of the glycerol backbone. PA is then transferred to the inner mitochondrial membrane to continue cardiolipin synthesis. Fourth, magnesium-dependent phosphatidate cytidylyltransferase catalyzes the conversion of PA into CDP-diacylglycerol. Fifth, CDP-diacylglycerol--glycerol-3-phosphate 3-phosphatidyltransferase synthesizes phosphatidylglycerophosphate (PGP). Sixth, phosphatidylglycerophosphatase and protein-tyrosine phosphatase dephosphorylates PGP to form phosphatidylglycerol (PG). Last, cardiolipin synthase catalyzes the synthesis of cardiolipin by transferring a phosphatidyl group from a second CDP-diacylglycerol to PG. It requires a divalent metal cation cofactor.

References
PMID 16678169, PMID 21173190, PMID 22409430, PMID 18238778, PMID 16460752, PMID 24549054, PMID 7772607, PMID 14702039, PMID 17974005